Model Exported from COBRA Toolbox (CarolinSchulte/bacteroid-metabolism): Histidine metabolism
Organism: an organism or community that the file does not name
11 reactions and 12 genes.

- ATP + ribose-5-phosphate <=> AMP + H+ + PRPP in the cytosol_0. ribose-phosphate pyrophosphokinase (EC 2.7.6.1), encoded by RL_RS17860. Prs detected in bacteroid proteome; gene essential for growth on minimal media with succinate according to Wheatley et al. 2017
- ATP + PRPP => PPi + Phosphoribosyl-ATP in the cytosol_0. ATP phosphoribosyltransferase (EC 2.4.2.17), encoded by RL_RS04600 and RL_RS04595. Insertions in both genes cause growth defects on minimal media according to Wheatley et al. 2017
- H2O + Phosphoribosyl-ATP => PPi + H+ + Phosphoribosyl-AMP in the cytosol_0. phosphoribosyl-ATP pyrophosphatase (EC 3.6.1.31), encoded by RL_RS00205. HisE detected in bacteroid proteome; insertions cause growth defects on minimal media according to Wheatley et al. 2017
- H2O + Phosphoribosyl-AMP <=> phosphoribosylformiminoaicar-phosphate in the cytosol_0. phosphoribosyl-AMP cyclohydrolase (EC 3.5.4.19), encoded by RL_RS13050. HisI detected in bacteroid proteome, gene 4-fold up-regulated; insertions cause growth defects on minimal media according to Wheatley et al. 2017
- phosphoribosylformiminoaicar-phosphate <=> phosphoribulosylformimino-AICAR-phosphate in the cytosol_0. phosphoribosylformimino-5-aminoimidazole carboxamide ribotide isomerase (EC 5.3.1.16), encoded by RL_RS00215. HisA detected in bacteroid proteome; gene essential for growth on minimal media according to Wheatley et al. 2017
- L-Glutamine + phosphoribulosylformimino-AICAR-phosphate => L-Glutamate + H+ + D-erythro-imidazol-glycerol-phosphate + AICAR in the cytosol_0. imidazole glycerol phosphate (EC 4.1.3.-), encoded by RL_RS00230 and RL_RS00210. Both proteins detected in bacteroid proteome; genes essential for growth on minimal media according to Wheatley et al. 2017
- 2-Oxoglutarate + L-histidinol-phosphate <=> L-Glutamate + imidazole acetol-phosphate in the cytosol_0. histidinol-phosphate aminotransferase (EC 2.6.1.9), encoded by RL_RS22370. HisC1 detected in bacteroid proteome; insertions cause growth defects on minimal media according to Wheatley et al. 2017; RL_RS07695 and RL_RS23840 also annotated with this function, but only disruption of RL_RS22370 seems to be detrimental according to gene essentiality data
- D-erythro-imidazol-glycerol-phosphate => H2O + imidazole acetol-phosphate in the cytosol_0. imidazoleglycerol-phosphate dehydratase (EC 4.2.1.19), encoded by RL_RS00240. HisB detected in bacteroid proteome; gene essential for growth on minimal media according to Wheatley et al. 2017
- H2O + L-histidinol-phosphate => Phosphate + L-Histidinol in the cytosol_0. L-Histidinol-phosphate phosphohydrolase (EC 3.1.3.15), encoded by RL_RS21110. HisN detected in bacteroid proteome; insertions cause growth defects on minimal media according to Wheatley et al. 2017
- NAD + L-Histidinol <=> NADH + H+ + L-Histidinal in the cytosol_0. histidinol dehydrogenase (EC 1.1.1.23), encoded by RL_RS03225. HisD1 detected in bacteroid proteome; gene essential for growth on minimal media according to Wheatley et al. 2017
- H2O + NAD + L-Histidinal => NADH + 2 H+ + L-Histidine in the cytosol_0. histidinal dehydrogenase (EC 1.1.1.23), encoded by RL_RS03225. HisD1 detected in bacteroid proteome; gene essential for growth on minimal media according to Wheatley et al. 2017